guanosine ribonucleotides de novo biosynthesis in an organism or community that the file does not name
Subsystem of bin_010 (David-Lee86/min-com-choc), a genome-scale metabolic model of an organism or community that the file does not name. It holds 4 reactions and 2 genes.

1. IMP:NAD+ oxidoreductase (IMP-DEHYDROG-RXN)
   IMP + H2O + NAD+ <=> XMP + NADH + H+  (cytosol)

2. Xanthosine-5'-phosphate:L-glutamine amido-ligase (AMP-forming) (GMP-SYN-GLUT-RXN)
   XMP + H2O + L-glutamine + ATP => 2 H+ + L-glutamate + GMP + diphosphate + AMP  (cytosol)
   Genes: bin_010_contig8_58049_59662_+

3. ATP:(d)GMP phosphotransferase (GUANYL-KIN-RXN)
   ATP + GMP <=> ADP + GDP  (cytosol)
   Genes: bin_010_contig13_178791_179237_+

4. ATP:nucleoside-diphosphate phosphatransferase (GDPKIN-RXN)
   ATP + GDP => ADP + GTP  (cytosol)